One subsystem of AGORA2 Escherichia coli KTE220, a genome-scale metabolic model of Escherichia coli KTE220, version 2.01: 30 reactions and 59 genes.

- 2-Dehydro-3-deoxy-L-pentonate <-> glycolaldehyde + Pyruvate in the cytosol. 2-dehydro-3-deoxy-D-pentonate aldolase, encoded by WP_001198717.1 or WP_001116468.1.
- 2-Dehydro-3-deoxy-D-fuconate <-> (R)-lactaldehyde + Pyruvate in the cytosol. 2-Dehydro-3-deoxy-D-fuconate glycolaldehyde, encoded by WP_001198717.1 or WP_001116468.1.
- proton + (R)-lactaldehyde + Nicotinamide adenine dinucleotide - reduced <-> (R)-propane-1,2-diol + Nicotinamide adenine dinucleotide in the cytosol. lacaldehyde reductase (R-propane-1,2-diol forming) (EC 1.1.1.77), encoded by A17E_RS10565 or WP_001350150.1.
- D-ribulose 5-phosphate(2-) <-> D-Arabinose 5-phosphate in the cytosol. arabinose-5-phosphate isomerase (EC 5.3.1.13), encoded by (A17E_RS09215 or A17E_RS07985 or A17E_RS10350) or A17E_RS10200.
- D-Arabinose + ATP <-> ADP + D-Arabinose 5-phosphate + proton in the cytosol. ATP:D-arabinose 5-phosphotransferase, encoded by A17E_RS04645 or A17E_RS05400.
- D-Altronate -> 2-Dehydro-3-deoxy-D-gluconate + Water in the cytosol. altronate hydrolase (EC 4.2.1.7), encoded by A17E_RS08460 or WP_001199372.1.
- 2-Dehydro-3-deoxy-D-gluconate + ATP -> 2-Dehydro-3-deoxy-D-gluconate 6-phosphate + ADP + proton in the cytosol. 2-dehydro-3-deoxygluconokinase (EC 2.7.1.178, 2.7.1.45), encoded by A17E_RS06320.
- 2-Dehydro-3-deoxy-D-gluconate + Nicotinamide adenine dinucleotide <-> 2,5-Diketo-3-deoxy-D-gluconate + proton + Nicotinamide adenine dinucleotide - reduced in the cytosol. 2-deoxy-D-gluconate 3-dehydrogenase, encoded by A17E_RS10205 or A17E_RS00095 or WP_000602503.1.
- L-arabinose <-> L-Ribulose in the cytosol. L-arabinose isomerase (EC 5.3.1.4), encoded by (A17E_RS01200 or WP_000151731.1) or (A17E_RS14020 or WP_001170643.1 or A17E_RS13945 or A17E_RS16565).
- 2-Deoxy-D-gluconate + Nicotinamide adenine dinucleotide <-> 3-Dehydro-2-deoxy-D-gluconate + proton + Nicotinamide adenine dinucleotide - reduced in the cytosol. 2-deoxy-D-gluconate 3-dehydrogenase, encoded by WP_000602503.1 or A17E_RS00095 or A17E_RS10205.
- D-ribose <-> D-ribulose in the cytosol. D ribose aldose ketose isomerase, encoded by A17E_RS18030.
- L-Galactono-1,4-lactone + O2 <-> L-ascorbate + Hydrogen peroxide + proton in the cytosol. L-Galactono-1,4-lactone:oxygen 3-oxidoreductase, encoded by WP_000853959.1.
- D-gluconate + Nicotinamide adenine dinucleotide <-> 5-Dehydro-D-gluconate + proton + Nicotinamide adenine dinucleotide - reduced in the cytosol. D-Gluconate:NAD+ 5-oxidoreductase, encoded by WP_000345753.1.
- gamma-D-Galactonolactone + Water <-> D-Galactonate + proton in the cytosol. D-Galactono-1,4-lactone hydroxyacylhydrolase, encoded by WP_000635528.1.
- ATP + D-Galacturonate <-> ADP + D-Galacturonate 1-phosphate in the cytosol. ATP:D-galacturonate 1-phosphotransferase, encoded by WP_001295424.1.
- D-glucuronate <-> D-Fructuronate in the cytosol. glucuronate isomerase (D-glucuronate) (EC 5.3.1.12), encoded by WP_000187442.1 or A17E_RS08455.
- D-Mannonate + Nicotinamide adenine dinucleotide <-> D-Fructuronate + proton + Nicotinamide adenine dinucleotide - reduced in the cytosol. Mannonate oxidoreductase (EC 1.1.1.57), encoded by (WP_001305177.1 or WP_000526706.1 or A17E_RS08900 or A17E_RS16980 or A17E_RS01875) or (WP_001305101.1 or WP_000208194.1).
- D-Galacturonate <-> D-Tagaturonate in the cytosol. glucuronate isomerase (D-galacturonate) (EC 5.3.1.12), encoded by WP_000187442.1 or A17E_RS08455.
- D-Altronate + Nicotinamide adenine dinucleotide <-> proton + Nicotinamide adenine dinucleotide - reduced + D-Tagaturonate in the cytosol. tagaturonate reductase (EC 1.1.1.58), encoded by WP_000854660.1 or A17E_RS17105.
- 3-keto-L-gulonate-6-phosphate + proton -> Carbon dioxide + L-Xylulose 5-phosphate in the cytosol. 3-keto-L-gulonate 6-phosphate decarboxylase (EC 4.1.1.85), encoded by A17E_RS02655.
- L-Ribulose 5-phosphate <-> L-Xylulose 5-phosphate in the cytosol. L-ribulose-5-phosphate 3-epimerase (EC 5.1.3.22, 5.-.-.-), encoded by 1181766.3.3443_38.peg or 1181766.3.4362_37.peg or 1181766.3.4507_38.peg.
- D-Mannonate -> 2-Dehydro-3-deoxy-D-gluconate + Water in the cytosol. D-mannonate hydrolyase (EC 4.2.1.8), encoded by A17E_RS01880 or WP_000438582.1.
- ATP + D-ribulose 5-phosphate(2-) <-> ADP + proton + D-Ribulose 1,5-bisphosphate in the cytosol. ATP:D-ribulose-5-phosphate 1-phosphotransferase (EC 2.7.1.19), encoded by WP_001274684.1 or (A17E_RS03465 or A17E_RS01555).
- L-Ribulose 5-phosphate <-> D-xylulose 5-phosphate(2-) in the cytosol. L-ribulose-phosphate 4-epimerase (EC 5.1.3.4), encoded by A17E_RS01205 or WP_000888695.1 or WP_000893156.1.
- ATP + L-xylulose <-> ADP + proton + L-Xylulose 1-phosphate in the cytosol. Rhamnulokinase (EC 2.7.1.5), encoded by WP_000144110.1 or A17E_RS04300.
- UDPglucose <-> Water + UDP-4-dehydro-6-deoxy-D-glucose in the cytosol. UDP-glucose 4,6-hydro-lyase (UDP-4-dehydro-6-deoxy-D-glucose-forming), encoded by A17E_RS01880 or WP_000438582.1.
- Water + 2 Nicotinamide adenine dinucleotide + UDPglucose <-> 3 proton + 2 Nicotinamide adenine dinucleotide - reduced + UDP-D-glucuronate in the cytosol. UDPglucoseNAD+ oxidoreductase (EC 1.1.1.22), encoded by WP_000704861.1 or A17E_RS14035.
- aldehydo-D-xylose <-> D-xylulose in the cytosol. xylose isomerase (EC 5.3.1.5), encoded by (A17E_RS06125 or WP_001149592.1) or (WP_000789981.1 or A17E_RS03625).
- 3-dehydro-L-gulonate + Nicotinamide adenine dinucleotide phosphate <-> (4R,5S)-4,5,6-trihydroxy-2,3-dioxohexanoate + proton + Nicotinamide adenine dinucleotide phosphate - reduced in the cytosol. 3-Dehydro-L-gulonate:NAD+ 2-oxidoreductase (EC 1.1.1.130), encoded by A17E_RS06075 or A17E_RS06075.
- (4R,5S)-4,5,6-trihydroxy-2,3-dioxohexanoate + proton + Nicotinamide adenine dinucleotide - reduced -> 3-dehydro-L-gulonate + Nicotinamide adenine dinucleotide in the cytosol. 2,3 dioxo-L-gulonate reductase (EC 1.1.1.-), encoded by A17E_RS06075 or A17E_RS06075.

Subsystem: Pentose and glucuronate interconversions